# Pyrimidine metabolism - Pseudomonas sp. AN-1
KEGG pathway psao00240
Organism: Pseudomonas sp. AN-1 (Prokaryotes > Bacteria > other Gammaproteobacteria > Pseudomonas)
Projected from a reference pathway through KEGG orthologs, so not all of it need apply to this organism.
Only part of this genome's gene assignments is listed here.
Class: Metabolism > Nucleotide metabolism

Pyrimidine deoxyribonucleotide biosynthesis, UDP => dTTP (module M00938, complete in this genome)
1. UDP => dUDP. dUDP + Thioredoxin disulfide + H2O <=> Thioredoxin + UDP (R02018, EC 1.17.4.1). Catalysed by ribonucleoside-diphosphate reductase alpha chain: SK095_00020, SK095_21270; ribonucleoside-diphosphate reductase beta chain: SK095_21265.
2. dUDP <=> dUTP. ATP + dUDP <=> ADP + dUTP (R02331, EC 2.7.4.6). Catalysed by nucleoside-diphosphate kinase: ndk (SK095_19050).
3. dUTP => dUMP. dUTP + H2O <=> dUMP + Diphosphate (R02100, EC 3.6.1.23). Catalysed by dUTP diphosphatase: dut (SK095_15645).
4. dUMP => dTMP. dUMP + 5,10-Methylenetetrahydrofolate <=> Dihydrofolate + dTMP (R02101, EC 2.1.1.45). Catalysed by thymidylate synthase: SK095_17165.
5. dTMP => dTDP. ATP + dTMP <=> ADP + dTDP (R02094, EC 2.7.4.9). Catalysed by dTMP kinase: tmk (SK095_01045), SK095_05995.
6. dTDP <=> dTTP. ATP + dTDP <=> ADP + dTTP (R02093, EC 2.7.4.6). Catalysed by nucleoside-diphosphate kinase: ndk.

Pyrimidine ribonucleotide biosynthesis, UMP => UDP/UTP,CDP/CTP (module M00052, complete in this genome)
1. UMP <=> UDP. ATP + UMP <=> ADP + UDP (R00158, EC 2.7.4.22). Catalysed by uridylate kinase: pyrH (SK095_00145).
2. UDP <=> UTP. ATP + UDP <=> ADP + UTP (R00156, EC 2.7.4.6). Catalysed by nucleoside-diphosphate kinase: ndk.
3. UTP => CTP. ATP + UTP + Ammonia <=> ADP + Orthophosphate + CTP (R00571, EC 6.3.4.2). Catalysed by CTP synthase: SK095_00225. Alternatively: ATP + UTP + L-Glutamine + H2O <=> ADP + Orthophosphate + CTP + L-Glutamate (R00573, EC 6.3.4.2). Catalysed by CTP synthase: SK095_00225.
4. CTP <=> CDP. ATP + CDP <=> ADP + CTP (R00570, EC 2.7.4.6). Catalysed by nucleoside-diphosphate kinase: ndk.

Deoxyribonucleotide biosynthesis, ADP/GDP/CDP/UDP => dATP/dGTP/dCTP/dUTP (module M00053, complete in this genome)
1. ADP => dADP. dADP + Thioredoxin disulfide + H2O <=> Thioredoxin + ADP (R02017, EC 1.17.4.1). Catalysed by ribonucleoside-diphosphate reductase alpha chain: SK095_00020, SK095_21270; ribonucleoside-diphosphate reductase beta chain: SK095_21265.
2. dADP => dATP. ATP + dADP <=> ADP + dATP (R01137, EC 2.7.4.6). Catalysed by nucleoside-diphosphate kinase: ndk.
3. New starting compound: GDP => dGDP. dGDP + Thioredoxin disulfide + H2O <=> GDP + Thioredoxin (R02019, EC 1.17.4.1). Catalysed by ribonucleoside-diphosphate reductase alpha chain: SK095_00020, SK095_21270; ribonucleoside-diphosphate reductase beta chain: SK095_21265.
4. dGDP => dGTP. ATP + dGDP <=> ADP + dGTP (R01857, EC 2.7.4.6). Catalysed by nucleoside-diphosphate kinase: ndk.
5. New starting compound: CDP => dCDP. dCDP + Thioredoxin disulfide + H2O <=> Thioredoxin + CDP (R02024, EC 1.17.4.1). Catalysed by ribonucleoside-diphosphate reductase alpha chain: SK095_00020, SK095_21270; ribonucleoside-diphosphate reductase beta chain: SK095_21265.
6. dCDP <=> dCTP. ATP + dCDP <=> ADP + dCTP (R02326, EC 2.7.4.6). Catalysed by nucleoside-diphosphate kinase: ndk.
7. New starting compound: UDP => dUDP. Reaction R02018 (SK095_00020, SK095_21270, SK095_21265), as in step 1 of module M00938.
8. dUDP <=> dUTP. Reaction R02331 (ndk), as in step 2 of module M00938.

De novo pyrimidine biosynthesis, glutamine (+ PRPP) => UMP (module M00051, partly present)
1. L-Glutamine => Carbamoyl phosphate. 2 ATP + L-Glutamine + HCO3- + H2O <=> 2 ADP + Orthophosphate + L-Glutamate + Carbamoyl phosphate (R00575, EC 6.3.5.5). Catalysed by carbamoyl-phosphate synthase large subunit: carB (SK095_12580); carbamoyl-phosphate synthase small subunit: carA (SK095_12585).
2. Carbamoyl phosphate => N-Carbamoyl-L-aspartate. Carbamoyl phosphate + L-Aspartate <=> Orthophosphate + N-Carbamoyl-L-aspartate (R01397, EC 2.1.3.2). Catalysed by aspartate carbamoyltransferase catalytic subunit: SK095_13425.
3. N-Carbamoyl-L-aspartate <=> (S)-Dihydroorotate. (S)-Dihydroorotate + H2O <=> N-Carbamoyl-L-aspartate (R01993, EC 3.5.2.3). Catalysed by dihydroorotase: SK095_13430, SK095_14545, pyrC (SK095_20910).
4. (S)-Dihydroorotate <=> Orotate. (S)-Dihydroorotate + Quinone <=> Orotate + Hydroquinone (R01868, EC 1.3.5.2). Catalysed by dihydroorotate dehydrogenase: SK095_09625.
5. Orotate + 5-Phospho-alpha-D-ribose 1-diphosphate <=> Orotidine 5'-phosphate. Orotidine 5'-phosphate + Diphosphate <=> Orotate + 5-Phospho-alpha-D-ribose 1-diphosphate (R01870, EC 2.4.2.10). Catalysed by orotate phosphoribosyltransferase: pyrE (SK095_15620).
6. Orotidine 5'-phosphate => UMP. Orotidine 5'-phosphate <=> UMP + CO2 (R00965, EC 4.1.1.23). Catalysed by orotidine-5'-phosphate decarboxylase: pyrF (SK095_01115).

Further reactions
Uracil => UMP. UMP + Diphosphate <=> Uracil + 5-Phospho-alpha-D-ribose 1-diphosphate (R00966, EC 2.4.2.9). Catalysed by uracil phosphoribosyltransferase: upp (SK095_18765); pyrimidine operon attenuation protein / uracil phosphoribosyltransferase: SK095_00650, pyrR (SK095_13420).
UMP => Uridine. UMP + H2O <=> Uridine + Orthophosphate (R00963, EC 3.1.3.5). Catalysed by 5'/3'-nucleotidase: surE (SK095_00410).
Uridine <=> Uracil. Uridine + Orthophosphate <=> Uracil + alpha-D-Ribose 1-phosphate (R01876, EC 2.4.2.2). Catalysed by purine/pyrimidine-nucleoside phosphorylase: SK095_01765.
dUMP => dUDP. ATP + dUMP <=> ADP + dUDP (R02098, EC 2.7.4.9). Catalysed by dTMP kinase: tmk, SK095_05995.
dUMP => Deoxyuridine. dUMP + H2O <=> Deoxyuridine + Orthophosphate (R02102, EC 3.1.3.5). Catalysed by 5'/3'-nucleotidase: surE.
Deoxyuridine <=> Uracil. Deoxyuridine + Orthophosphate <=> Uracil + 2-Deoxy-D-ribose 1-phosphate (R02484, EC 2.4.2.4). Catalysed by thymidine phosphorylase: SK095_16735.
dTMP => Thymidine. dTMP + H2O <=> Thymidine + Orthophosphate (R01569, EC 3.1.3.5). Catalysed by 5'/3'-nucleotidase: surE.
Thymidine <=> Thymine + 2-Deoxy-D-ribose 1-phosphate. Thymidine + Orthophosphate <=> Thymine + 2-Deoxy-D-ribose 1-phosphate (R01570, EC 2.4.2.2, 2.4.2.4). Catalysed by thymidine phosphorylase: SK095_16735; purine/pyrimidine-nucleoside phosphorylase: SK095_01765.
dTTP => dTMP. dTTP + H2O <=> dTMP + Diphosphate (R11323, EC 3.6.1.9, 3.6.1.-). Catalysed by nucleoside triphosphate diphosphatase: mazG (SK095_10090); nucleoside triphosphate pyrophosphatase: SK095_19325.
UTP => UMP. UTP + H2O <=> UMP + Diphosphate (R00662, EC 3.6.1.9, 3.6.1.-). Catalysed by nucleoside triphosphate diphosphatase: mazG; nucleoside triphosphate pyrophosphatase: SK095_19325.
CTP => CMP. CTP + H2O <=> CMP + Diphosphate (R00515, EC 3.6.1.9, 3.6.1.-). Catalysed by nucleoside triphosphate diphosphatase: mazG; nucleoside triphosphate pyrophosphatase: SK095_19325.
Cytosine => Uracil. Cytosine + H2O <=> Uracil + Ammonia (R00974, EC 3.5.4.1). Catalysed by cytosine/creatinine deaminase: SK095_20445.
Cytosine <=> Cytidine. Cytidine + Orthophosphate <=> Cytosine + alpha-D-Ribose 1-phosphate (R02296, EC 2.4.2.2). Catalysed by purine/pyrimidine-nucleoside phosphorylase: SK095_01765.
CMP => Cytidine. CMP + H2O <=> Cytidine + Orthophosphate (R00511, EC 3.1.3.5). Catalysed by 5'/3'-nucleotidase: surE.
CMP <=> CDP. ATP + CMP <=> ADP + CDP (R00512, EC 2.7.4.25). Catalysed by CMP/dCMP kinase: cmk (SK095_10680).
dCMP => Deoxycytidine. dCMP + H2O <=> Deoxycytidine + Orthophosphate (R01664, EC 3.1.3.5). Catalysed by 5'/3'-nucleotidase: surE.
dCMP <=> dCDP. ATP + dCMP <=> ADP + dCDP (R01665, EC 2.7.4.25). Catalysed by CMP/dCMP kinase: cmk.
2'-Deoxy-5-hydroxymethylcytidine-5'-diphosphate => 2'-Deoxy-5-hydroxymethylcytidine-5'-triphosphate. 2'-Deoxy-5-hydroxymethylcytidine-5'-diphosphate + ATP <=> 2'-Deoxy-5-hydroxymethylcytidine-5'-triphosphate + ADP (R00139, EC 2.7.4.6). Catalysed by nucleoside-diphosphate kinase: ndk.
dCTP => dUTP. dCTP + H2O <=> dUTP + Ammonia (R02325, EC 3.5.4.13). Catalysed by dCTP deaminase: dcd (SK095_21040).
5-Methylcytosine => Thymine. 5-Methylcytosine + H2O <=> Thymine + Ammonia (R01411, EC 3.5.4.1). Catalysed by cytosine/creatinine deaminase: SK095_20445.
3'-UMP => Uridine. 3'-UMP + H2O <=> Uridine + Orthophosphate (R01877, EC 3.1.3.6). Catalysed by 5'/3'-nucleotidase: surE.
3'-CMP => Cytidine. 3'-CMP + H2O <=> Cytidine + Orthophosphate (R02370, EC 3.1.3.6). Catalysed by 5'/3'-nucleotidase: surE.

Modules complete in this genome
Pyrimidine ribonucleotide biosynthesis, UMP => UDP/UTP,CDP/CTP (M00052)
Deoxyribonucleotide biosynthesis, ADP/GDP/CDP/UDP => dATP/dGTP/dCTP/dUTP (M00053)
Pyrimidine deoxyribonucleotide biosynthesis, UDP => dTTP (M00938)
